KBase model GCF_001442535.1: Vitamin B6 metabolism
Organism: Lysobacter antibioticus
8 reactions and 6 genes.
The model file names no subsystems; reactions are grouped by the subsystem or pathway that their identifiers have in BiGG, VMH, KEGG or MetaCyc, so a group may be only a fragment of its pathway.

1. pyridoxine 5'-phosphate synthase, EC 2.6.99.2
   1-deoxy-D-xylulose5-phosphate + 3-Amino-2-oxopropyl phosphate → 2 H2O + Phosphate + H+ + Pyridoxine phosphate  (cytosol)
   Genes: GLA29479_RS05960

2. Pyridoxine 5-phosphate:oxygen oxidoreductase (deaminating), EC 1.4.3.5
   O2 + Pyridoxine phosphate → Pyridoxal phosphate + H2O2  (cytosol)
   Genes: GLA29479_RS03235

3. D-erythrose 4-phosphate:NAD+ oxidoreductase, EC 1.2.1.72
   H2O + NAD + D-Erythrose4-phosphate → NADH + 2 H+ + 4-Phosphoerythronate  (cytosol)
   Genes: GLA29479_RS21210

4. Pyridoxamine-5'-phosphate:oxygen oxidoreductase (deaminating), EC 1.4.3.5
   H2O + O2 + Pyridoxamine phosphate → NH3 + Pyridoxal phosphate + H2O2  (cytosol)
   Genes: GLA29479_RS03235

5. NAD-dependent threonine 4-phosphate dehydrogenase, EC 1.1.1.262
   NAD + 4-(Phosphonooxy)-threonine ⇌ NADH + H+ + 2-Amino-3-oxo-4-phosphonooxybutyrate  (cytosol)
   Genes: GLA29479_RS21940

6. O-Phospho-4-hydroxy-L-threonine phospho-lyase (adding water), EC 4.2.3.1
   H2O + 4-(Phosphonooxy)-threonine → Phosphate + 4-Hydroxy-L-threonine  (cytosol)
   Genes: GLA29479_RS15305

7. O-Phospho-4-hydroxy-L-threonine:2-oxoglutarate aminotransferase, EC 2.6.1.52
   2-Oxoglutarate + 4-(Phosphonooxy)-threonine ⇌ L-Glutamate + 2-Oxo-3-hydroxy-4-phosphobutanoate  (cytosol)
   Genes: GLA29479_RS22860

8. Pyridoxal 5-phosphate synthase
   L-Glutamine + Glyceraldehyde3-phosphate + D-Ribulose5-phosphate → 3 H2O + Phosphate + Pyridoxal phosphate + L-Glutamate + H+  (cytosol)

Genes: GLA29479_RS05960, GLA29479_RS21210, GLA29479_RS03235, GLA29479_RS21940, GLA29479_RS15305, GLA29479_RS22860